. (ModelSEED/MicrobiomeNotebooks): Riboflavin metabolism
Organism: Oscillibacter sp. KLE 1728
10 reactions and 5 genes.
The model file names no subsystems; reactions are grouped by the subsystem or pathway that their identifiers have in BiGG, VMH, KEGG or MetaCyc, so a group may be only a fragment of its pathway.

1. D-ribulose 5-phosphate formate-lyase (L-3,4-dihydroxybutan-2-one 4-phosphate-forming) (rxn05040_c0), EC 4.1.99.12
   D-Ribulose5-phosphate -> Formate + H+ + 3-4-dihydroxy-2-butanone4-phosphate  (cytosol)
   Genes: NMLDCG_08610

2. 5-amino-6-(D-ribitylamino)uracil butanedionetransferase (rxn03080_c0), EC 2.5.1.78
   4--1-D-Ribitylamino-5-aminouracil + 3-4-dihydroxy-2-butanone4-phosphate -> 2 H2O + Phosphate + H+ + 6-7-Dimethyl-8--1-D-ribityllumazine  (cytosol)
   Genes: NMLDCG_08615

3. 6,7-Dimethyl-8-(1-D-ribityl)lumazine:6,7-dimethyl-8-(1-D-ribityl)lumazine 2,3-butanediyltransferase (rxn00048_c0), EC 2.5.1.9
   H+ + 2 6-7-Dimethyl-8--1-D-ribityllumazine -> Riboflavin + 4--1-D-Ribitylamino-5-aminouracil  (cytosol)
   Genes: NMLDCG_08605

4. ATP:riboflavin 5'-phosphotransferase (rxn00392_c0), EC 2.7.1.26
   ATP + Riboflavin <-> ADP + FMN + H+  (cytosol)
   Genes: NMLDCG_07400

5. ATP:FMN adenylyltransferase (rxn00122_c0), EC 2.7.7.2
   ATP + FMN -> PPi + FAD  (cytosol)
   Genes: NMLDCG_07400

6. GTP 7,8-8,9-dihydrolase (diphosphate-forming) (rxn00300_c0), EC 3.5.4.25
   3 H2O + GTP -> PPi + Formate + 3 H+ + 2,5-Diamino-6-(5'-phosphoribosylamino)-4-pyrimidineone  (cytosol)
   Genes: NMLDCG_08610

7. 2,5-Diamino-6-hydroxy-4-(5-phosphoribosylamino)-pyrimidine 2-aminohydrolase (rxn02475_c0), EC 3.5.4.26
   H2O + H+ + 2,5-Diamino-6-(5'-phosphoribosylamino)-4-pyrimidineone -> NH3 + 5-Amino-6--5-phosphoribosylaminouracil  (cytosol)
   Genes: NMLDCG_08600

8. 5-amino-6-(5-phosphoribitylamino)uracil:NADP+ 1'-oxidoreductase (rxn02474_c0), EC 1.1.1.193
   NADP + 5-Amino-6--5-phosphoribitylaminouracil <-> NADPH + H+ + 5-Amino-6--5-phosphoribosylaminouracil  (cytosol)
   Genes: NMLDCG_08600

9. 2,5-diamino-6-ribitylamino-4(3H)-pyrimidinone 5'-phosphate deaminase (rxn10506_c0), EC 3.5.4.-
   H2O + H+ + 2,5-diamino-6-ribitylamino-4(3H)-pyrimidinone 5'-phosphate -> NH3 + 5-Amino-6--5-phosphoribitylaminouracil  (cytosol)
   Genes: NMLDCG_08600

10. pyrimidine phosphatase (rxn05039_c0), EC 3.1.3.-, 3.1.3.104
   H2O + 5-Amino-6--5-phosphoribitylaminouracil -> Phosphate + 4--1-D-Ribitylamino-5-aminouracil  (cytosol)

Genes: NMLDCG_08610, NMLDCG_07400, NMLDCG_08615, NMLDCG_08605, NMLDCG_08600